KBase model GCF_000444995.1: Pantothenate and CoA biosynthesis
Organism: Paracoccus aminophilus JCM 7686
11 reactions and 9 genes.
The model file names no subsystems; reactions are grouped by the subsystem or pathway that their identifiers have in BiGG, VMH, KEGG or MetaCyc, so a group may be only a fragment of its pathway.

1. CoA:apo-[acyl-carrier-protein] pantetheinephosphotransferase, EC 2.7.8.-, 2.7.8.7
   CoA + apo-ACP ⇌ Adenosine 3-5-bisphosphate + ACP  (cytosol)
   Genes: JCM7686_RS00990
   KEGG R01625

2. ATP:pantothenate 4'-phosphotransferase, EC 2.7.1.33
   ATP + PAN ⇌ ADP + H+ + 4-phosphopantothenate  (cytosol)
   Genes: JCM7686_RS12575
   KEGG R03018

3. (R)-4'-Phosphopantothenate:L-cysteine ligase, EC 6.3.2.5
   CTP + L-Cysteine + 4-phosphopantothenate → PPi + CMP + 2 H+ + (R)-4'-Phosphopantothenoyl-L-cysteine  (cytosol)
   Genes: JCM7686_RS10215
   KEGG R04231

4. N-[(R)-4'-Phosphopantothenoyl]-L-cysteine carboxy-lyase, EC 4.1.1.36
   H+ + (R)-4'-Phosphopantothenoyl-L-cysteine → CO2 + Phosphopantetheine  (cytosol)
   Genes: JCM7686_RS10215
   KEGG R03269

5. ATP:pantetheine-4'-phosphate adenylyltransferase, EC 2.7.7.3
   ATP + Phosphopantetheine ⇌ PPi + Dephospho-CoA  (cytosol)
   Genes: JCM7686_RS03295
   KEGG R03035

6. ATP:dephospho-CoA 3'-phosphotransferase, EC 2.7.1.24
   ATP + Dephospho-CoA → ADP + CoA + H+  (cytosol)
   Genes: JCM7686_RS17495
   KEGG R00130

7. (R)-4'-Phosphopantothenate:L-cysteine ligase, EC 6.3.2.5, 6.3.2.51
   ATP + L-Cysteine + 4-phosphopantothenate → PPi + AMP + 2 H+ + (R)-4'-Phosphopantothenoyl-L-cysteine  (cytosol)
   Genes: JCM7686_RS10215
   KEGG R04230

8. (R)-Pantoate:NADP+ 2-oxidoreductase, EC 1.1.1.169
   NADP + Pantoate ⇌ NADPH + H+ + 2-Dehydropantoate  (cytosol)
   Genes: JCM7686_RS06505 or JCM7686_RS18525
   KEGG R02472

9. 5,10-Methylenetetrahydrofolate:3-methyl-2-oxobutanoate hydroxymethyltransferase, EC 2.1.2.11
   H2O + 3-Methyl-2-oxobutanoate + 5-10-Methylenetetrahydrofolate ⇌ Tetrahydrofolate + 2-Dehydropantoate  (cytosol)
   Genes: JCM7686_RS20750
   KEGG R01226

10. 2,3-Dihydroxy-3-methylbutanoate:NADP+ oxidoreductase (isomerizing), EC 1.1.1.86
   NADPH + H+ + ALCTT ⇌ NADP + 2,3-Dihydroxy-isovalerate  (cytosol)
   Genes: JCM7686_RS06505
   KEGG R03051

11. 2,3-Dihydroxy-3-methylbutanoate hydro-lyase, EC 4.2.1.9
   2,3-Dihydroxy-isovalerate → H2O + 3-Methyl-2-oxobutanoate  (cytosol)
   Genes: JCM7686_RS16930
   KEGG R01209